A KEGG organism pathway
Organism: Microbacterium neungamense (Prokaryotes > Bacteria > Actinomycetota > Microbacterium) (part 6 of 6)
The steps and any description are KEGG's general ones. This genome's genes are matched to them by orthology.

Further reactions
- Nicotinate D-ribonucleotide <=> Nicotinate D-ribonucleoside. Nicotinate D-ribonucleotide + H2O <=> Nicotinate D-ribonucleoside + Orthophosphate (R03346, EC 3.1.3.5). Catalysed by 5'-nucleotidase: JSY13_11660; 5'/3'-nucleotidase: JSY13_04785.
- Nicotinate D-ribonucleoside <=> Nicotinate. Nicotinate D-ribonucleoside + Orthophosphate <=> Nicotinate + alpha-D-Ribose 1-phosphate + H+ (R02295, EC 2.4.2.1). Catalysed by purine-nucleoside phosphorylase: JSY13_08695.
- NAD+ <=> NADP+. ATP + NAD+ <=> ADP + NADP+ (R00104, EC 2.7.1.23). Catalysed by NAD+ kinase: JSY13_08290.
- NAD+ <=> NADP+. NADPH + NAD+ + H+ <=> NADP+ + NADH + H+ (R13176, EC 7.1.1.1). Catalysed by proton-translocating NAD(P)+ transhydrogenase subunit alpha: JSY13_11155; proton-translocating NAD(P)+ transhydrogenase subunit beta: pntB (JSY13_11150).
- dGDP <=> dGTP. dGTP + Pyruvate <=> dGDP + Phosphoenolpyruvate (R01858, EC 2.7.1.40). Catalysed by pyruvate kinase: pyk.
- dGDP <=> dGMP. ATP + dGMP <=> ADP + dGDP (R02090, EC 2.7.4.8). Catalysed by guanylate kinase: gmk.
- dCDP <=> dCMP. ATP + dCMP <=> ADP + dCDP (R01665, EC 2.7.4.25). Catalysed by CMP/dCMP kinase: cmk.
- 4-Methyl-2-oxopentanoate <=> L-Leucine. L-Leucine + H2O + NAD+ <=> 4-Methyl-2-oxopentanoate + Ammonia + NADH + H+ (R01088, EC 1.4.1.9). Catalysed by leucine dehydrogenase: JSY13_08220.
- Links Enzyme N6-(lipoyl)lysine + 4-Methyl-2-oxopentanoate and [Dihydrolipoyllysine-residue (2-methylpropanoyl)transferase] S-(3-methylbutanoyl)dihydrolipoyllysine. 4-Methyl-2-oxopentanoate + Enzyme N6-(lipoyl)lysine <=> [Dihydrolipoyllysine-residue (2-methylpropanoyl)transferase] S-(3-methylbutanoyl)dihydrolipoyllysine + CO2 (R01702, EC 1.2.4.4). Catalysed by 2-oxoisovalerate dehydrogenase E1 component subunit alpha: pdhA, JSY13_12140; 2-oxoisovalerate dehydrogenase E1 component subunit beta: JSY13_02890, JSY13_06930, JSY13_12135.
- L-Alanine <=> Pyruvate. L-Alanine + NAD+ + H2O <=> Pyruvate + Ammonia + NADH + H+ (R00396, EC 1.4.1.1). Catalysed by alanine dehydrogenase: ald (JSY13_04540).
- L-Alanine <=> D-Alanine (R00401, EC 5.1.1.1). Catalysed by alanine racemase: alr (JSY13_02300), JSY13_06150.
- 4-Guanidinobutanamide <=> 4-Guanidinobutanoate. 4-Guanidinobutanamide + H2O <=> 4-Guanidinobutanoate + Ammonia (R03180, EC 3.5.1.4). Catalysed by amidase: JSY13_09260.
- Indole <=> L-Tryptophan. L-Serine + Indole <=> L-Tryptophan + H2O (R00674, EC 4.2.1.20). Catalysed by tryptophan synthase alpha chain: JSY13_06575; tryptophan synthase beta chain: trpB.
- D-Gluconic acid <=> 6-Phospho-D-gluconate. ATP + D-Gluconic acid <=> ADP + 6-Phospho-D-gluconate (R01737, EC 2.7.1.12). Catalysed by gluconokinase: JSY13_08885.
- O-Phospho-L-serine <=> L-Cysteine. O-Phospho-L-serine + Hydrogen sulfide <=> L-Cysteine + Orthophosphate (R07274, EC 2.5.1.47). Catalysed by cysteine synthase: cysK, JSY13_11395.
- Thymine <=> Thymidine. Thymidine + Orthophosphate <=> Thymine + 2-Deoxy-D-ribose 1-phosphate (R01570, EC 2.4.2.4). Catalysed by thymidine phosphorylase: JSY13_08715.
- Thymidine <=> dTMP. ATP + Thymidine <=> ADP + dTMP (R01567, EC 2.7.1.21). Catalysed by thymidine kinase: JSY13_09895.
- dTTP <=> dTMP. dTTP + H2O <=> dTMP + Diphosphate (R11323, EC 3.6.1.-). Catalysed by nucleoside triphosphate pyrophosphatase: maf.
- Thymidine <=> dTMP. dTMP + H2O <=> Thymidine + Orthophosphate (R01569, EC 3.1.3.5). Catalysed by 5'-nucleotidase: JSY13_11660; 5'/3'-nucleotidase: JSY13_04785.
- 3-Oxopimeloyl-CoA <=> Glutaryl-CoA. 3-Oxopimeloyl-CoA + CoA <=> Glutaryl-CoA + Acetyl-CoA (R05586, EC 2.3.1.16). Catalysed by acetyl-CoA acyltransferase: JSY13_06225, JSY13_11210.
- Biotin <=> Biotinyl-5'-AMP. ATP + Biotin <=> Diphosphate + Biotinyl-5'-AMP (R01074, EC 6.3.4.15). Catalysed by BirA family transcriptional regulator, biotin operon repressor / biotin---[acetyl-CoA-carboxylase] ligase: JSY13_03810.
- Biotinyl-5'-AMP <=> Holo-[carboxylase]. Biotinyl-5'-AMP + Apo-[carboxylase] <=> AMP + Holo-[carboxylase] (R05145, EC 6.3.4.15). Catalysed by BirA family transcriptional regulator, biotin operon repressor / biotin---[acetyl-CoA-carboxylase] ligase: JSY13_03810.
- HCO3- <=> CO2. HCO3- + H+ <=> CO2 + H2O (R10092, EC 4.2.1.1). Catalysed by carbonic anhydrase: JSY13_03270.
- ADP-glucose <=> alpha-Maltose 1-phosphate. ADP-glucose + D-Glucose 1-phosphate <=> ADP + alpha-Maltose 1-phosphate (R11530, EC 2.4.1.342). Catalysed by alpha-maltose-1-phosphate synthase: glgA (JSY13_06965).
- alpha-Maltose 1-phosphate <=> Amylose. alpha-Maltose 1-phosphate + Amylose(n) <=> Orthophosphate + Amylose(n+2) (R09994, EC 2.4.99.16). Catalysed by starch synthase (maltosyl-transferring): JSY13_05735.
- Maltose <=> D-Glucose. Maltose + H2O <=> 2 D-Glucose (R00028, EC 3.2.1.20). Catalysed by alpha-glucosidase: JSY13_00805, JSY13_10510.
- Maltose <=> alpha-Maltose 1-phosphate. ATP + Maltose <=> ADP + alpha-Maltose 1-phosphate (R09945, EC 2.7.1.175). Catalysed by maltokinase: JSY13_12215.
- Tetrahydrobiopterin <=> 7,8-Dihydrobiopterin. Tetrahydrobiopterin + NADP+ <=> 7,8-Dihydrobiopterin + NADPH + H+ (R11765, EC 1.5.1.3). Catalysed by dihydrofolate reductase: JSY13_04900.
- Naringenin <=> Naringenin 7-O-beta-D-glucoside. Naringenin 7-O-beta-D-glucoside + H2O <=> Naringenin + beta-D-Glucose (R13081, EC 3.2.1.21). Catalysed by beta-glucosidase: JSY13_00845.
- (S)-4-Hydroxymandelonitrile <=> Dhurrin. Dhurrin + H2O <=> (S)-4-Hydroxymandelonitrile + beta-D-Glucose (R10035, EC 3.2.1.21). Catalysed by beta-glucosidase: JSY13_00845.
- Reduced FMN <=> FMN. Reduced FMN + NADP+ <=> FMN + NADPH + H+ (R05706, EC 1.5.1.38). Catalysed by FMN reductase: JSY13_04815.
- 2-Hydroxyhepta-2,4-dienedioate <=> 2,4-Dihydroxyhept-2-enedioate. 2-Hydroxyhepta-2,4-dienedioate + H2O <=> 2,4-Dihydroxyhept-2-enedioate (R06897, EC 4.2.1.-). Catalysed by 2-oxo-hept-3-ene-1,7-dioate hydratase: JSY13_02665.
- 2-Oxohept-3-enedioate <=> 2,4-Dihydroxyhept-2-enedioate. 2-Oxohept-3-enedioate + H2O <=> 2,4-Dihydroxyhept-2-enedioate (R04132, EC 4.2.1.-). Catalysed by 2-oxo-hept-3-ene-1,7-dioate hydratase: JSY13_02665.
- 5-Oxoproline <=> L-Glutamate. ATP + 5-Oxoproline + 2 H2O <=> ADP + Orthophosphate + L-Glutamate (R00251, EC 3.5.2.9). Catalysed by 5-oxoprolinase (ATP-hydrolysing) subunit A: JSY13_00865.
- Propanoate <=> Propanoyl-CoA. ATP + Propanoate + CoA <=> AMP + Diphosphate + Propanoyl-CoA (R00925, EC 6.2.1.1). Catalysed by acetyl-CoA synthetase: acs.
- Propanoate <=> Propanoyl phosphate. ATP + Propanoate <=> ADP + Propanoyl phosphate (R01353, EC 2.7.2.1). Catalysed by acetate kinase: JSY13_09985.
- D-Tagatose 6-phosphate <=> D-Tagatose 1,6-bisphosphate. D-Tagatose 6-phosphate + ATP <=> D-Tagatose 1,6-bisphosphate + ADP (R03236, EC 2.7.1.11). Catalysed by ATP-dependent phosphofructokinase / diphosphate-dependent phosphofructokinase: JSY13_04695.
- myo-Inositol 4-phosphate <=> myo-Inositol. myo-Inositol 4-phosphate + H2O <=> myo-Inositol + Orthophosphate (R01186, EC 3.1.3.25). Catalysed by myo-inositol-1(or 4)-monophosphatase: JSY13_02035.
- Glycerone <=> Glycerone phosphate. Phosphoenolpyruvate + Glycerone <=> Pyruvate + Glycerone phosphate (R01012, EC 2.7.1.121). Catalysed by phosphoenolpyruvate---glycerone phosphotransferase subunit DhaK: dhaK (JSY13_02840); phosphoenolpyruvate---glycerone phosphotransferase subunit DhaL: dhaL (JSY13_02845).
- Agmatine <=> N-Carbamoylputrescine. Agmatine + H2O <=> N-Carbamoylputrescine + Ammonia (R01416, EC 3.5.3.12). Catalysed by agmatine deiminase: JSY13_09255.
- Putrescine <=> 4-Aminobutyraldehyde. Putrescine + Oxygen + H2O <=> 4-Aminobutyraldehyde + Ammonia + Hydrogen peroxide (R01151, EC 1.4.3.10). Catalysed by putrescine oxidase: JSY13_10195.
- Putrescine <=> N-Acetylputrescine. Acetyl-CoA + Putrescine <=> CoA + N-Acetylputrescine (R01154, EC 2.3.1.57). Catalysed by diamine N-acetyltransferase: JSY13_02585.
- Creatinine <=> N-Methylhydantoin. Creatinine + H2O <=> N-Methylhydantoin + Ammonia (R02922, EC 3.5.4.21). Catalysed by cytosine/creatinine deaminase: JSY13_04270.
- L-Glutamate 5-semialdehyde <=> L-Glutamate. L-Glutamate 5-semialdehyde + NAD+ + H2O <=> L-Glutamate + NADH + H+ (R00245, EC 1.2.1.88). Catalysed by RHH-type transcriptional regulator, proline utilization regulon repressor / proline dehydrogenase / delta 1-pyrroline-5-carboxylate dehydrogenase: JSY13_11055, JSY13_11125.
- UDP-L-arabinose <=> UDP-L-arabinofuranose (R09009, EC 5.4.99.9). Catalysed by UDP-galactopyranose mutase: glf.
- sn-Glycerol 3-phosphate <=> Glycerol. sn-Glycerol 3-phosphate + H2O <=> Glycerol + Orthophosphate (R00841, EC 3.1.3.21). Catalysed by glycerol-1-phosphatase: JSY13_08305.
- sn-Glycerol 3-phosphate <=> Glycerone phosphate. sn-Glycerol 3-phosphate + NAD+ <=> Glycerone phosphate + NADH + H+ (R00842, EC 1.1.1.94). Catalysed by glycerol-3-phosphate dehydrogenase (NAD(P)+): JSY13_05440.
- sn-Glycerol 3-phosphate <=> Glycerone phosphate. sn-Glycerol 3-phosphate + NADP+ <=> Glycerone phosphate + NADPH + H+ (R00844, EC 1.1.1.94). Catalysed by glycerol-3-phosphate dehydrogenase (NAD(P)+): JSY13_05440.
- sn-Glycerol 3-phosphate <=> Glycerol. ATP + Glycerol <=> ADP + sn-Glycerol 3-phosphate (R00847, EC 2.7.1.30). Catalysed by glycerol kinase: glpK (JSY13_05560).
- sn-Glycerol 3-phosphate <=> Glycerone phosphate. sn-Glycerol 3-phosphate + FAD <=> Glycerone phosphate + FADH2 (R00848, EC 1.1.5.3). Catalysed by glycerol-3-phosphate dehydrogenase: JSY13_05570.
- N-Acetyl-D-glucosamine 6-phosphate <=> D-Glucosamine 6-phosphate. N-Acetyl-D-glucosamine 6-phosphate + H2O <=> D-Glucosamine 6-phosphate + Acetate (R02059, EC 3.5.1.25). Catalysed by N-acetylglucosamine-6-phosphate deacetylase: JSY13_02625.
- CDP-diacylglycerol <=> Phosphatidylglycerophosphate. CDP-diacylglycerol + sn-Glycerol 3-phosphate <=> CMP + Phosphatidylglycerophosphate (R01801, EC 2.7.8.5). Catalysed by CDP-diacylglycerol---glycerol-3-phosphate 3-phosphatidyltransferase: JSY13_00450, pgsA (JSY13_04930).
- Cardiolipin <=> Phosphatidylglycerol. 2 Phosphatidylglycerol <=> Cardiolipin + Glycerol (R07390, EC 2.7.8.-). Catalysed by cardiolipin synthase A/B: cls (JSY13_01440).
- D-Glucose 6-phosphate <=> D-Glucose. ATP + D-Glucose <=> ADP + D-Glucose 6-phosphate (R00299, EC 2.7.1.2). Catalysed by glucokinase: JSY13_11675.
- D-Glucose 6-phosphate <=> D-Fructose 6-phosphate (R00771, EC 5.3.1.9). Catalysed by glucose-6-phosphate isomerase: JSY13_07095, pgi; glucose-6-phosphate isomerase, archaeal: JSY13_11265.
- Cys-Gly <=> Glycine + L-Cysteine. Cys-Gly + H2O <=> L-Cysteine + Glycine (R00899, EC 3.4.11.1, 3.4.11.2). Catalysed by leucyl aminopeptidase: JSY13_06110; aminopeptidase N: pepN (JSY13_05900).
- R-S-Cysteinylglycine <=> S-Substituted L-cysteine. R-S-Cysteinylglycine + H2O <=> S-Substituted L-cysteine + Glycine (R04951, EC 3.4.11.1, 3.4.11.2). Catalysed by leucyl aminopeptidase: JSY13_06110; aminopeptidase N: pepN.
- Glutathione disulfide <=> Glutathione. Hydrogen peroxide + 2 Glutathione <=> Glutathione disulfide + 2 H2O (R00274, EC 1.11.1.9). Catalysed by glutathione peroxidase: JSY13_07150.
- L-Fucose <=> L-Fucono-1,5-lactone. L-Fucose + NAD+ <=> L-Fucono-1,5-lactone + NADH + H+ (R08926, EC 1.1.1.122). Catalysed by D-threo-aldose 1-dehydrogenase: JSY13_11320.
- Peptide <=> L-Proline. Peptide + H2O <=> L-Proline + Peptide (R00135, EC 3.4.11.5). Catalysed by proline iminopeptidase: pip (JSY13_01255).
- 4-Hydroxy-2-oxoglutarate <=> Glyoxylate. 4-Hydroxy-2-oxoglutarate <=> Pyruvate + Glyoxylate (R00470, EC 4.1.3.42). Catalysed by 2-dehydro-3-deoxyphosphogluconate aldolase / (4S)-4-hydroxy-2-oxoglutarate aldolase: JSY13_11425.
- ITP <=> IMP. ITP + H2O <=> IMP + Diphosphate (R00720, EC 3.6.1.66). Catalysed by XTP/dITP diphosphohydrolase: rdgB.
- ITP <=> IDP. ATP + IDP <=> ADP + ITP (R00722, EC 2.7.4.6). Catalysed by nucleoside-diphosphate kinase: ndk.
- Mannitol <=> D-Fructose. Mannitol + NAD+ <=> D-Fructose + NADH + H+ (R00868, EC 1.1.1.67). Catalysed by mannitol 2-dehydrogenase: JSY13_01475.
- Dolichyl phosphate D-mannose <=> GDP-mannose + Dolichyl phosphate. GDP-mannose + Dolichyl phosphate <=> GDP + Dolichyl phosphate D-mannose (R01009, EC 2.4.1.83). Catalysed by dolichol-phosphate mannosyltransferase: JSY13_01265.
- D-Ribose <=> D-Ribose 5-phosphate. ATP + D-Ribose <=> ADP + D-Ribose 5-phosphate (R01051, EC 2.7.1.15). Catalysed by ribokinase: JSY13_11380.
- ADP-ribose <=> D-Ribose 5-phosphate. ADP-ribose + H2O <=> AMP + D-Ribose 5-phosphate (R01054, EC 3.6.1.13, 3.6.1.-). Catalysed by ADP-ribose diphosphatase: JSY13_04910.
- O-Acetyl-L-homoserine <=> L-Homocysteine. O-Acetyl-L-homoserine + Hydrogen sulfide <=> L-Homocysteine + Acetate (R01287, EC 2.5.1.49). Catalysed by O-acetylhomoserine (thiol)-lyase: JSY13_04250, JSY13_09060.
- 5-Methylcytosine <=> Thymine. 5-Methylcytosine + H2O <=> Thymine + Ammonia (R01411, EC 3.5.4.1). Catalysed by cytosine/creatinine deaminase: JSY13_04270.
- Deoxycytidine <=> dCMP. dCMP + H2O <=> Deoxycytidine + Orthophosphate (R01664, EC 3.1.3.5). Catalysed by 5'-nucleotidase: JSY13_11660; 5'/3'-nucleotidase: JSY13_04785.
- O-Acetyl-L-homoserine <=> L-Homoserine. Acetyl-CoA + L-Homoserine <=> CoA + O-Acetyl-L-homoserine (R01776, EC 2.3.1.31). Catalysed by homoserine O-acetyltransferase/O-succinyltransferase: JSY13_04245.
- O-Acetyl-L-homoserine <=> L-Homocysteine. O-Acetyl-L-homoserine + Thiosulfate + Thioredoxin + H+ <=> L-Homocysteine + Sulfite + Thioredoxin disulfide + Acetate (R02026). Catalysed by cystathionine gamma-synthase: JSY13_10045; O-acetylhomoserine (thiol)-lyase: JSY13_04250, JSY13_09060.
- Mannitol <=> D-Mannitol 1-phosphate. D-Mannitol 1-phosphate + H2O <=> Mannitol + Orthophosphate (R02167, EC 3.1.3.22). Catalysed by mannitol-1-/sugar-/sorbitol-6-phosphatase: JSY13_02905.
- Nicotinamide-beta-riboside <=> Nicotinamide. Nicotinamide-beta-riboside + Orthophosphate <=> Nicotinamide + alpha-D-Ribose 1-phosphate (R02294, EC 2.4.2.1). Catalysed by purine-nucleoside phosphorylase: JSY13_08695.
- Nicotinamide-beta-riboside <=> Nicotinamide D-ribonucleotide. Nicotinamide D-ribonucleotide + H2O <=> Nicotinamide-beta-riboside + Orthophosphate (R02323, EC 3.1.3.5). Catalysed by 5'-nucleotidase: JSY13_11660; 5'/3'-nucleotidase: JSY13_04785.
- Nicotinamide D-ribonucleotide <=> NAD+. NAD+ + H2O <=> AMP + Nicotinamide D-ribonucleotide (R00103, EC 3.6.1.22). Catalysed by NAD+ diphosphatase: nudC.
- Nicotinamide D-ribonucleotide <=> NAD+. ATP + Nicotinamide D-ribonucleotide <=> Diphosphate + NAD+ (R00137, EC 2.7.7.18). Catalysed by nicotinate-nucleotide adenylyltransferase: JSY13_07390.
- Nicotinamide D-ribonucleotide <=> Nicotinate D-ribonucleotide. Nicotinamide D-ribonucleotide + H2O <=> Nicotinate D-ribonucleotide + Ammonia (R02322, EC 3.5.1.42). Catalysed by nicotinamide-nucleotide amidase: JSY13_00855, JSY13_04935.
- Deoxycytidine <=> Deoxyuridine. Deoxycytidine + H2O <=> Deoxyuridine + Ammonia (R02485, EC 3.5.4.5). Catalysed by cytidine deaminase: JSY13_08720.
- Deoxyuridine <=> dUMP. ATP + Deoxyuridine <=> ADP + dUMP (R02099, EC 2.7.1.21). Catalysed by thymidine kinase: JSY13_09895.
- Deoxyuridine <=> dUMP. dUMP + H2O <=> Deoxyuridine + Orthophosphate (R02102, EC 3.1.3.5). Catalysed by 5'-nucleotidase: JSY13_11660; 5'/3'-nucleotidase: JSY13_04785.
- Deoxyuridine <=> Uracil. Deoxyuridine + Orthophosphate <=> Uracil + 2-Deoxy-D-ribose 1-phosphate (R02484, EC 2.4.2.4, 2.4.2.1). Catalysed by thymidine phosphorylase: JSY13_08715; purine-nucleoside phosphorylase: JSY13_08695.
- beta-D-Fructose 6-phosphate <=> alpha-D-Glucose 6-phosphate. alpha-D-Glucose 6-phosphate <=> beta-D-Fructose 6-phosphate (R02740, EC 5.3.1.9). Catalysed by glucose-6-phosphate isomerase: JSY13_07095, pgi; glucose-6-phosphate isomerase, archaeal: JSY13_11265.
- 2-Deoxy-D-ribose 5-phosphate <=> D-Glyceraldehyde 3-phosphate. 2-Deoxy-D-ribose 5-phosphate <=> D-Glyceraldehyde 3-phosphate + Acetaldehyde (R01066, EC 4.1.2.4). Catalysed by deoxyribose-phosphate aldolase: deoC (JSY13_07545).
- 2-Deoxy-D-ribose 5-phosphate <=> Deoxyribose. 2-Deoxy-D-ribose 5-phosphate + ADP <=> Deoxyribose + ATP (R02750, EC 2.7.1.15). Catalysed by ribokinase: JSY13_11380.
- 3-Oxoacyl-[acyl-carrier protein] <=> (3R)-3-Hydroxyacyl-[acyl-carrier protein]. (3R)-3-Hydroxyacyl-[acyl-carrier protein] + NADP+ <=> 3-Oxoacyl-[acyl-carrier protein] + NADPH + H+ (R02767, EC 1.1.1.100). Catalysed by 3-oxoacyl-[acyl-carrier protein] reductase: fabG.
- UDP-N-acetylmuramoyl-L-alanine <=> UDP-N-acetylmuramoyl-L-alanyl-D-glutamate. ATP + UDP-N-acetylmuramoyl-L-alanine + D-Glutamate <=> ADP + Orthophosphate + UDP-N-acetylmuramoyl-L-alanyl-D-glutamate (R02783, EC 6.3.2.9). Catalysed by UDP-N-acetylmuramoylalanine--D-glutamate ligase: JSY13_07870.
- UDP-N-acetylmuramoyl-L-alanyl-gamma-D-glutamyl-L-lysine <=> UDPMurNAc(oyl-L-Ala-D-gamma-Glu-L-Lys-D-Ala-D-Ala). ATP + UDP-N-acetylmuramoyl-L-alanyl-gamma-D-glutamyl-L-lysine + D-Alanyl-D-alanine <=> ADP + Orthophosphate + UDPMurNAc(oyl-L-Ala-D-gamma-Glu-L-Lys-D-Ala-D-Ala) (R04573, EC 6.3.2.10). Catalysed by UDP-N-acetylmuramoyl-tripeptide--D-alanyl-D-alanine ligase: JSY13_07880.
- UDPMurNAc(oyl-L-Ala-D-gamma-Glu-L-Lys-D-Ala-D-Ala) <=> MurAc(oyl-L-Ala-D-gamma-Glu-L-Lys-D-Ala-D-Ala)-diphospho-undecaprenol. UDPMurNAc(oyl-L-Ala-D-gamma-Glu-L-Lys-D-Ala-D-Ala) + di-trans,poly-cis-Undecaprenyl phosphate <=> UMP + MurAc(oyl-L-Ala-D-gamma-Glu-L-Lys-D-Ala-D-Ala)-diphospho-undecaprenol (R05629, EC 2.7.8.13). Catalysed by phospho-N-acetylmuramoyl-pentapeptide-transferase: JSY13_07875.
- MurAc(oyl-L-Ala-D-gamma-Glu-L-Lys-D-Ala-D-Ala)-diphospho-undecaprenol <=> Undecaprenyl-diphospho-N-acetylmuramoyl-(N-acetylglucosamine)-L-alanyl-gamma-D-glutamyl-L-lysyl-D-alanyl-D-alanine. MurAc(oyl-L-Ala-D-gamma-Glu-L-Lys-D-Ala-D-Ala)-diphospho-undecaprenol + UDP-N-acetyl-alpha-D-glucosamine <=> Undecaprenyl-diphospho-N-acetylmuramoyl-(N-acetylglucosamine)-L-alanyl-gamma-D-glutamyl-L-lysyl-D-alanyl-D-alanine + UDP (R05662, EC 2.4.1.227). Catalysed by UDP-N-acetylglucosamine--N-acetylmuramyl-(pentapeptide) pyrophosphoryl-undecaprenol N-acetylglucosamine transferase: JSY13_07860.
- XTP <=> Xanthosine 5'-phosphate. XTP + H2O <=> Xanthosine 5'-phosphate + Diphosphate (R02720, EC 3.6.1.66). Catalysed by XTP/dITP diphosphohydrolase: rdgB.
- Pantetheine <=> Pantetheine 4'-phosphate. ATP + Pantetheine <=> ADP + Pantetheine 4'-phosphate (R02971, EC 2.7.1.33). Catalysed by type I pantothenate kinase: JSY13_02285.
- UDP-N-acetylmuramoyl-L-alanine <=> UDP-N-acetylmuramate. ATP + UDP-N-acetylmuramate + L-Alanine <=> ADP + Orthophosphate + UDP-N-acetylmuramoyl-L-alanine (R03193, EC 6.3.2.8). Catalysed by UDP-N-acetylmuramate--alanine ligase: murC (JSY13_07855).
- O-Acetyl-L-homoserine <=> L-Cystathionine. O-Acetyl-L-homoserine + L-Cysteine <=> L-Cystathionine + Acetate (R03217, EC 2.5.1.48). Catalysed by cystathionine gamma-synthase: JSY13_10045.
- 3'-AMP <=> Adenosine. 3'-AMP + H2O <=> Adenosine + Orthophosphate (R01562, EC 3.1.3.6). Catalysed by 5'/3'-nucleotidase: JSY13_04785.
- 3'-UMP <=> Uridine. 3'-UMP + H2O <=> Uridine + Orthophosphate (R01877, EC 3.1.3.6). Catalysed by 5'/3'-nucleotidase: JSY13_04785.
- Carbamate <=> Carbamoyl phosphate. ATP + Carbamate <=> ADP + Carbamoyl phosphate (R01395, EC 2.7.2.2, 6.3.5.5). Catalysed by carbamate kinase: JSY13_04120; carbamoyl-phosphate synthase large subunit: carB; carbamoyl-phosphate synthase small subunit: carA.
- D-Allose 6-phosphate <=> D-Allulose 6-phosphate (R09030, EC 5.3.1.6). Catalysed by ribose 5-phosphate isomerase B: JSY13_05910.
- L-Selenocysteine <=> L-Alanine + Hydrogen selenide. L-Selenocysteine + Reduced acceptor <=> Hydrogen selenide + L-Alanine + Acceptor (R03599, EC 4.4.1.16). Catalysed by cysteine desulfurase / selenocysteine lyase: JSY13_04370.
- 2-Dehydro-3-deoxy-L-fuconate <=> L-Fuconate. L-Fuconate <=> 2-Dehydro-3-deoxy-L-fuconate + H2O (R03688, EC 4.2.1.68). Catalysed by L-fuconate dehydratase: JSY13_11325.
- Glutaminyl-tRNA <=> L-Glutamyl-tRNA(Gln). Glutaminyl-tRNA + L-Glutamate + Orthophosphate + ADP <=> L-Glutamyl-tRNA(Gln) + L-Glutamine + ATP + H2O (R03905, EC 6.3.5.7). Catalysed by aspartyl-tRNA(Asn)/glutamyl-tRNA(Gln) amidotransferase subunit A: gatA (JSY13_05780); aspartyl-tRNA(Asn)/glutamyl-tRNA(Gln) amidotransferase subunit B: gatB (JSY13_05785); aspartyl-tRNA(Asn)/glutamyl-tRNA(Gln) amidotransferase subunit C: gatC (JSY13_05775).
- 3'-CMP <=> Cytidine. 3'-CMP + H2O <=> Cytidine + Orthophosphate (R02370, EC 3.1.3.6). Catalysed by 5'/3'-nucleotidase: JSY13_04785.
- 3-Hydroxyisovaleryl-CoA <=> 3-Methylcrotonyl-CoA. 3-Hydroxyisovaleryl-CoA <=> 3-Methylcrotonyl-CoA + H2O (R04137, EC 4.2.1.17). Catalysed by enoyl-CoA hydratase: JSY13_11185.
- (2S,3S)-3-Hydroxy-2-methylbutanoyl-CoA <=> 2-Methylbut-2-enoyl-CoA. (2S,3S)-3-Hydroxy-2-methylbutanoyl-CoA <=> 2-Methylbut-2-enoyl-CoA + H2O (R04204, EC 4.2.1.17). Catalysed by enoyl-CoA hydratase: JSY13_11185.
- 2-Methylbut-2-enoyl-CoA <=> (S)-2-Methylbutanoyl-CoA. (S)-2-Methylbutanoyl-CoA + Acceptor <=> 2-Methylbut-2-enoyl-CoA + Reduced acceptor (R03172, EC 1.3.8.5, 1.3.8.7). Catalysed by acyl-CoA dehydrogenase: JSY13_01040; short-chain 2-methylacyl-CoA dehydrogenase: JSY13_06905.
- Phenylpropanoate <=> cis-3-(Carboxy-ethyl)-3,5-cyclo-hexadiene-1,2-diol. Phenylpropanoate + Oxygen + NADH + H+ <=> cis-3-(Carboxy-ethyl)-3,5-cyclo-hexadiene-1,2-diol + NAD+ (R06782, EC 1.14.12.19). Catalysed by 3-phenylpropionate/trans-cinnamate dioxygenase ferredoxin reductase component: JSY13_01625; 3-phenylpropionate/trans-cinnamate dioxygenase ferredoxin component: JSY13_07060.
- L-Selenocysteine <=> L-Selenocystathionine. O-Phosphorylhomoserine + L-Selenocysteine <=> L-Selenocystathionine + Orthophosphate (R04944, EC 2.5.1.48). Catalysed by cystathionine gamma-synthase: JSY13_10045.
- L-Selenocystathionine <=> Selenohomocysteine. L-Selenocystathionine + H2O <=> Selenohomocysteine + Ammonia + Pyruvate (R04941, EC 4.4.1.13). Catalysed by cysteine-S-conjugate beta-lyase: JSY13_07045.
- Selenohomocysteine <=> L-Selenomethionine. Selenohomocysteine + 5-Methyltetrahydropteroyltri-L-glutamate <=> L-Selenomethionine + Tetrahydropteroyltri-L-glutamate (R09365, EC 2.1.1.14). Catalysed by 5-methyltetrahydropteroyltriglutamate--homocysteine methyltransferase: metE.
- L-Selenomethionine <=> Selenomethionyl-tRNA(Met). ATP + L-Selenomethionine + tRNA(Met) <=> AMP + Diphosphate + Selenomethionyl-tRNA(Met) (R04773, EC 6.1.1.10). Catalysed by methionyl-tRNA synthetase: JSY13_09000.
- L-Selenocysteine <=> L-Selenocystathionine. O-Succinyl-L-homoserine + L-Selenocysteine <=> L-Selenocystathionine + Succinate (R04946, EC 2.5.1.48). Catalysed by cystathionine gamma-synthase: JSY13_10045.
- Guanosine 3'-phosphate <=> Guanosine. Guanosine 3'-phosphate + H2O <=> Guanosine + Orthophosphate (R02148, EC 3.1.3.6). Catalysed by 5'/3'-nucleotidase: JSY13_04785.
- Chloroacetic acid <=> Glycolate. Chloroacetic acid + H2O <=> Glycolate + Hydrochloric acid (R05287, EC 3.8.1.3). Catalysed by haloacetate dehalogenase: JSY13_01490.
- L-Allothreonine <=> Glycine. L-Allothreonine <=> Glycine + Acetaldehyde (R06171, EC 4.1.2.48). Catalysed by threonine aldolase: JSY13_10630.
- (R)-Lipoate <=> Lipoyl-AMP. ATP + (R)-Lipoate <=> Diphosphate + Lipoyl-AMP (R07770, EC 6.3.1.20). Catalysed by lipoate---protein ligase: JSY13_11075.
- Linamarin <=> Acetone cyanohydrin. Linamarin + H2O <=> Acetone cyanohydrin + beta-D-Glucose (R10040, EC 3.2.1.21). Catalysed by beta-glucosidase: JSY13_00845.
- (S)-2-Aminobutanoate <=> 2-Oxobutanoate. (S)-2-Aminobutanoate + 2-Oxoglutarate <=> 2-Oxobutanoate + L-Glutamate (R10991, EC 2.6.1.42). Catalysed by branched-chain amino acid aminotransferase: JSY13_05250.
- (R)-Lipoate <=> Enzyme N6-(lipoyl)lysine. ATP + (R)-Lipoate + [Lipoyl-carrier protein]-L-lysine <=> Protein N6-(lipoyl)lysine + AMP + Diphosphate (R11143, EC 6.3.1.20). Catalysed by lipoate---protein ligase: JSY13_11075.
- (R)-Lipoate <=> Lipoylprotein. ATP + (R)-Lipoate + Glycine cleavage system H <=> Lipoylprotein + AMP + Diphosphate (R12433, EC 6.3.1.20). Catalysed by lipoate---protein ligase: JSY13_11075.
- Dihydrolipoate <=> Dihydrolipoyl-AMP. ATP + Dihydrolipoate <=> Dihydrolipoyl-AMP + Diphosphate (R12434). Catalysed by lipoate---protein ligase: JSY13_11075.
- Daidzin <=> Daidzein. Daidzin + H2O <=> Daidzein + beta-D-Glucose (R13051, EC 3.2.1.21). Catalysed by beta-glucosidase: JSY13_00845.
- Acyl-[acyl-carrier protein] + Malonyl-[acyl-carrier protein] <=> 3-Oxoacyl-[acyl-carrier protein] + CO2 + Acyl-carrier protein (R02768, EC 2.3.1.179). Catalysed by 3-oxoacyl-[acyl-carrier-protein] synthase II: JSY13_05985.

Other genes on the map
- atpB (JSY13_04475): F0F1 ATP synthase subunit A [K02108]
- JSY13_04485: F0F1 ATP synthase subunit B [K02109]
- atpE (JSY13_04480): ATP synthase F0 subunit C [K02110]
- JSY13_04495: F0F1 ATP synthase subunit alpha [K02111; EC 7.1.2.2, 7.2.2.1]
- atpD (JSY13_04505): F0F1 ATP synthase subunit beta [K02112; EC 7.1.2.2, 7.2.2.1]
- JSY13_04490: F0F1 ATP synthase subunit delta [K02113]
- JSY13_04510: F0F1 ATP synthase subunit epsilon [K02114]
- JSY13_04500: F0F1 ATP synthase subunit gamma [K02115]
- ctaD (JSY13_07755): cytochrome c oxidase subunit I [K02274; EC 7.1.1.9]
- coxB (JSY13_07760): cytochrome c oxidase subunit II [K02275; EC 7.1.1.9]
- JSY13_07725: heme-copper oxidase subunit III [K02276; EC 7.1.1.9]
- JSY13_11315: transport protein RbsD/FucU [K02431; EC 5.1.3.29]
- JSY13_07885: penicillin-binding protein 2 [K03587; EC 3.4.16.4]
- JSY13_03170: FAD-dependent oxidoreductase [K03885; EC 1.6.5.9]
- JSY13_07730: c-type cytochrome [K03889; EC 7.1.1.8]
- JSY13_07735: Rieske 2Fe-2S domain-containing protein [K03890; EC 7.1.1.8]
- JSY13_07740: cytochrome bc complex cytochrome b subunit [K03891; EC 7.1.1.8]
- JSY13_00170: penicillin-binding protein 2 [K05364]
- JSY13_01035: D-alanyl-D-alanine carboxypeptidase family protein [K07260; EC 3.4.17.14]
- JSY13_10850: peptidase C45 [K19200]
- JSY13_07750: cytochrome c oxidase subunit 4 [K27109; EC 7.1.1.9]

This pathway is Metabolic pathways - Microbacterium neungamense.
KEGG pathway mnf01100

Modules complete in this genome
- Valine/isoleucine biosynthesis, pyruvate => valine / 2-oxobutanoate => isoleucine (M00019)
- Serine biosynthesis, glycerate-3P => serine (M00020)
- Cysteine biosynthesis, serine => cysteine (M00021)
- Histidine biosynthesis, PRPP => histidine (M00026)
- De novo purine biosynthesis, PRPP + glutamine => IMP (M00048)
- Adenine ribonucleotide biosynthesis, IMP => ADP,ATP (M00049)
- Guanine ribonucleotide biosynthesis, IMP => GDP,GTP (M00050)
- Pyrimidine ribonucleotide biosynthesis, UMP => UDP/UTP,CDP/CTP (M00052)
- Deoxyribonucleotide biosynthesis, ADP/GDP/CDP/UDP => dATP/dGTP/dCTP/dUTP (M00053)
- beta-Oxidation, acyl-CoA synthesis (M00086)
- Histidine degradation, histidine => N-formiminoglutamate => glutamate (M00045)
- Succinate dehydrogenase, prokaryotes (M00149)
- Citrate cycle, first carbon oxidation, oxaloacetate => 2-oxoglutarate (M00010)
- Citrate cycle, second carbon oxidation, 2-oxoglutarate => oxaloacetate (M00011)
- Glyoxylate cycle (M00012)
- Glycolysis, core module involving three-carbon compounds (M00002)
- Gluconeogenesis, oxaloacetate => fructose-6P (M00003)
- Pentose phosphate pathway (Pentose phosphate cycle) (M00004)
- PRPP biosynthesis, ribose-5P => PRPP (M00005)
- Pentose phosphate pathway, oxidative phase, glucose-6P => ribulose-5P (M00006)
- Glycolysis (Embden-Meyerhof pathway), glucose => pyruvate (M00001)
- NAD biosynthesis, aspartate => quinolinate => NAD (M00115)
- Pentose phosphate pathway, non-oxidative phase, fructose-6P => ribose-5P (M00007)
- Citrate cycle (TCA cycle, Krebs cycle) (M00009)
- Proline biosynthesis, glutamate => proline (M00015)
- Coenzyme A biosynthesis, pantothenate => CoA (M00120)
- Cytochrome bc1 complex respiratory unit (M00151)
- Cytochrome c oxidase, prokaryotes (M00155)
- UDP-Glc biosynthesis, Glc => UDP-Glc (M00549)
- Glycine cleavage system (M00621)
- Galactose degradation, Leloir pathway, galactose => alpha-D-glucose-1P (M00632)
- UDP-Gal biosynthesis, Gal => UDP-Gal (M00554)
- Isoleucine biosynthesis, threonine => 2-oxobutanoate => isoleucine (M00570)
- F-type ATPase, prokaryotes and chloroplasts (M00157)
- Phosphate acetyltransferase-acetate kinase pathway, acetyl-CoA => acetate (M00579)
- Leucine biosynthesis, 2-oxoisovalerate => 2-oxoisocaproate (M00432)
- CAM (Crassulacean acid metabolism), dark (M00168)
- Pyruvate oxidation, pyruvate => acetyl-CoA (M00307)
- Arginine biosynthesis, ornithine => arginine (M00844)
- dTDP-L-Rha biosynthesis, Glc-1P => dTDP-L-Rha (M00793)
- Lipoic acid biosynthesis, plants and bacteria, octanoyl-ACP => dihydrolipoyl-E2/H (M00881)
- Pyrimidine deoxyribonucleotide biosynthesis, UDP => dTTP (M00938)
- Proline degradation, proline => glutamate (M00970)
- UDP-GlcNAc biosynthesis, prokaryotes, Fru-6P => UDP-GlcNAc (M00909)
- Pyridoxal phosphate biosynthesis, R5P + glyceraldehyde-3P + glutamine => pyridoxal-P (M00916)
- UDP-MurNAc biosynthesis, Fru-6P => UDP-MurNAc (M00995)
- UDP-Galf biosynthesis, UDP-Glc => UDP-Galf (M01004)
- Methylcitrate cycle (M00982)
- GDP-Man biosynthesis, Fru-6P => GDP-Man (M01000)

Related pathways
- Glycolysis / Gluconeogenesis; Citrate cycle (TCA cycle); Pentose phosphate pathway; Pentose and glucuronate interconversions; Fructose and mannose metabolism; Galactose metabolism; Ascorbate and aldarate metabolism; Fatty acid biosynthesis; Fatty acid degradation; Mycolic acid biosynthesis; Ubiquinone and other terpenoid-quinone biosynthesis; Oxidative phosphorylation; Arginine biosynthesis; Purine metabolism; Pyrimidine metabolism; Alanine, aspartate and glutamate metabolism; Glycine, serine and threonine metabolism; Monobactam biosynthesis; Cysteine and methionine metabolism; Valine, leucine and isoleucine degradation; Valine, leucine and isoleucine biosynthesis; Lysine biosynthesis; Lysine degradation; Penicillin and cephalosporin biosynthesis; Arginine and proline metabolism; Carbapenem biosynthesis; Histidine metabolism; Tyrosine metabolism; Phenylalanine metabolism; Benzoate degradation; Tryptophan metabolism; Phenylalanine, tyrosine and tryptophan biosynthesis; Novobiocin biosynthesis; beta-Alanine metabolism; Taurine and hypotaurine metabolism; Selenocompound metabolism; Cyanoamino acid metabolism; D-Amino acid metabolism; Glutathione metabolism; Starch and sucrose metabolism; Other glycan degradation; Other types of O-glycan biosynthesis; Mannose type O-glycan biosynthesis; Amino sugar and nucleotide sugar metabolism; Streptomycin biosynthesis; Polyketide sugar unit biosynthesis; Acarbose and validamycin biosynthesis; Biosynthesis of various nucleotide sugars; O-Antigen repeat unit biosynthesis; Exopolysaccharide biosynthesis; Peptidoglycan biosynthesis; Teichoic acid biosynthesis; Glycerolipid metabolism; Inositol phosphate metabolism; Glycerophospholipid metabolism; Arabinogalactan biosynthesis - Mycobacterium; alpha-Linolenic acid metabolism; Pyruvate metabolism; Aminobenzoate degradation; Glyoxylate and dicarboxylate metabolism; Propanoate metabolism; Styrene degradation; Butanoate metabolism; C5-Branched dibasic acid metabolism; One carbon pool by folate; Methane metabolism; Carbon fixation by Calvin cycle; Other carbon fixation pathways; Thiamine metabolism; Riboflavin metabolism; Vitamin B6 metabolism; Nicotinate and nicotinamide metabolism; Pantothenate and CoA biosynthesis; Biotin metabolism; Lipoic acid metabolism; Folate biosynthesis; Porphyrin metabolism; Terpenoid backbone biosynthesis; Pinene, camphor and geraniol degradation; Nitrogen metabolism; Sulfur metabolism; Caprolactam degradation; Degradation of flavonoids; Steroid degradation; Biosynthesis of various plant secondary metabolites; Biosynthesis of unsaturated fatty acids
